Alternate Carbon, Levulinate Metabolism in an organism or community that the file does not name
Subsystem of SRR9205553.asm1 (Gibbons-Lab/2021_microbiome_course_data), a genome-scale metabolic model of an organism or community that the file does not name. It holds 7 reactions and 2 genes.
The model file names no subsystems; reactions are grouped by the subsystem or pathway that their identifiers have in BiGG, VMH, KEGG or MetaCyc, so a group may be only a fragment of its pathway.

1. Levulinate CoA ligase (LEVUACOAL)
   4 Oxopentanoate + ATP + CoA → 4 Oxopentanoyl CoA + AMP + Diphosphate  (cytosol)
   Genes: k141_73_58

2. 4 Oxopentanoyl CoA 4 dehydrogenase (NAD) (4OXPTCOADHx)
   4 Oxopentanoyl CoA + H+ + NADH → 4 Hydroxypentanoyl CoA + NAD+  (cytosol)
   Genes: k141_36_89

3. 4 Hydroxypentanoyl CoA kinase (4HPTNCOAK)
   4 Hydroxypentanoyl CoA + ATP → 4 Phosphooxypentanoyl CoA + ADP + H+  (cytosol)

4. 4 (Phosphooxy pentanoyl CoA mutase (4POPCOAM)
   4 Phosphooxypentanoyl CoA → 3 Pentenoyl CoA + Phosphate  (cytosol)

5. 4 (Phosphooxy pentanoyl CoA mutase (4POPCOAM2)
   3 Pentenoyl CoA ⇌ 2 Pentenoyl CoA  (cytosol)

6. 4 (Phosphooxy pentanoyl CoA mutase (4POPCOAM3)
   2 Pentenoyl CoA + H2O → 3-Hydroxypentoyl-CoA  (cytosol)

7. 4 Oxopentanoyl CoA 4 dehydrogenase (NADP) (4OXPTCOADHy)
   4 Oxopentanoyl CoA + H+ + NADPH → 4 Hydroxypentanoyl CoA + NADP+  (cytosol)
   Genes: k141_36_89

Genes: k141_36_89, k141_73_58